A KEGG organism pathway
Organism: Carya illinoinensis (pecan) (Eukaryotes > Plants > Eudicots > Walnut family) (part 2 of 6)
The steps and any description are KEGG's general ones. This genome's genes are matched to them by orthology.

[Reaction sequence 10]
4. 5-Amino-6-(5'-phospho-D-ribitylamino)uracil <=> 5-Amino-6-(1-D-ribitylamino)uracil. 5-Amino-6-(5'-phospho-D-ribitylamino)uracil + H2O <=> 5-Amino-6-(1-D-ribitylamino)uracil + Orthophosphate (R07280, EC 3.1.3.104). Catalysed by FMN hydrolase / 5-amino-6-(5-phospho-D-ribitylamino)uracil phosphatase: 122319148; 5-amino-6-(5-phospho-D-ribitylamino)uracil phosphatase: 122289967.
5. New starting compound: D-Ribulose 5-phosphate <=> L-3,4-Dihydroxybutan-2-one 4-phosphate. D-Ribulose 5-phosphate <=> L-3,4-Dihydroxybutan-2-one 4-phosphate + Formate (R07281, EC 4.1.99.12). Catalysed by 3,4-dihydroxy 2-butanone 4-phosphate synthase / GTP cyclohydrolase II: 122292678, 122303665, 122311348, 122314007.
6. 5-Amino-6-(1-D-ribitylamino)uracil + L-3,4-Dihydroxybutan-2-one 4-phosphate <=> 6,7-Dimethyl-8-(D-ribityl)lumazine. 5-Amino-6-(1-D-ribitylamino)uracil + L-3,4-Dihydroxybutan-2-one 4-phosphate <=> 6,7-Dimethyl-8-(D-ribityl)lumazine + 2 H2O + Orthophosphate (R04457, EC 2.5.1.78). Catalysed by 6,7-dimethyl-8-ribityllumazine synthase: 122278847.
7. 6,7-Dimethyl-8-(D-ribityl)lumazine <=> Riboflavin. 2 6,7-Dimethyl-8-(D-ribityl)lumazine <=> Riboflavin + 5-Amino-6-(1-D-ribitylamino)uracil (R00066, EC 2.5.1.9). Catalysed by riboflavin synthase: 122308333.
8. Riboflavin <=> FMN. ATP + Riboflavin <=> ADP + FMN (R00549, EC 2.7.1.26). Catalysed by riboflavin kinase / FMN hydrolase: 122276179, 122306610.
9. FMN <=> FAD. ATP + FMN <=> Diphosphate + FAD (R00161, EC 2.7.7.2). Catalysed by FAD synthetase: 122310566.

[Reaction sequence 11]
1. D-Glyceraldehyde 3-phosphate + Pyruvate <=> 1-Deoxy-D-xylulose 5-phosphate. Pyruvate + D-Glyceraldehyde 3-phosphate <=> 1-Deoxy-D-xylulose 5-phosphate + CO2 (R05636, EC 2.2.1.7). Catalysed by 1-deoxy-D-xylulose-5-phosphate synthase: 122274149, 122300470, 122315011, 122316786, 122316960.
2. 1-Deoxy-D-xylulose 5-phosphate <=> 2-C-Methyl-D-erythritol 4-phosphate. 2-C-Methyl-D-erythritol 4-phosphate + NADP+ <=> 1-Deoxy-D-xylulose 5-phosphate + NADPH + H+ (R05688, EC 1.1.1.267). Catalysed by 1-deoxy-D-xylulose-5-phosphate reductoisomerase: 122282058.
3. 2-C-Methyl-D-erythritol 4-phosphate <=> 4-(Cytidine 5'-diphospho)-2-C-methyl-D-erythritol. 2-C-Methyl-D-erythritol 4-phosphate + CTP <=> 4-(Cytidine 5'-diphospho)-2-C-methyl-D-erythritol + Diphosphate (R05633, EC 2.7.7.60). Catalysed by 2-C-methyl-D-erythritol 4-phosphate cytidylyltransferase: 122312524, 122312834.
4. 4-(Cytidine 5'-diphospho)-2-C-methyl-D-erythritol <=> 2-Phospho-4-(cytidine 5'-diphospho)-2-C-methyl-D-erythritol. 4-(Cytidine 5'-diphospho)-2-C-methyl-D-erythritol + ATP <=> 2-Phospho-4-(cytidine 5'-diphospho)-2-C-methyl-D-erythritol + ADP (R05634, EC 2.7.1.148). Catalysed by 4-diphosphocytidyl-2-C-methyl-D-erythritol kinase: 122292865.
5. 2-Phospho-4-(cytidine 5'-diphospho)-2-C-methyl-D-erythritol <=> 2-C-Methyl-D-erythritol 2,4-cyclodiphosphate. 2-Phospho-4-(cytidine 5'-diphospho)-2-C-methyl-D-erythritol <=> 2-C-Methyl-D-erythritol 2,4-cyclodiphosphate + CMP (R05637, EC 4.6.1.12). Catalysed by 2-C-methyl-D-erythritol 2,4-cyclodiphosphate synthase: 122281419, 122290288.
6. 2-C-Methyl-D-erythritol 2,4-cyclodiphosphate <=> 1-Hydroxy-2-methyl-2-butenyl 4-diphosphate. 2-C-Methyl-D-erythritol 2,4-cyclodiphosphate + 2 Reduced ferredoxin <=> 1-Hydroxy-2-methyl-2-butenyl 4-diphosphate + H2O + 2 Oxidized ferredoxin (R08689, EC 1.17.7.1). Catalysed by (E)-4-hydroxy-3-methylbut-2-enyl-diphosphate synthase: 122292052, 122294533. Alternatively: 1-Hydroxy-2-methyl-2-butenyl 4-diphosphate + H2O + Oxidized flavodoxin <=> 2-C-Methyl-D-erythritol 2,4-cyclodiphosphate + Reduced flavodoxin (R10859, EC 1.17.7.3). Catalysed by (E)-4-hydroxy-3-methylbut-2-enyl-diphosphate synthase: 122292052, 122294533.
7. 1-Hydroxy-2-methyl-2-butenyl 4-diphosphate <=> Isopentenyl diphosphate. 1-Hydroxy-2-methyl-2-butenyl 4-diphosphate + 2 Reduced ferredoxin + 2 H+ <=> Isopentenyl diphosphate + 2 Oxidized ferredoxin + H2O (R05884, EC 1.17.7.4). Catalysed by 4-hydroxy-3-methylbut-2-en-1-yl diphosphate reductase: 122309689.
8. Isopentenyl diphosphate <=> Dimethylallyl diphosphate (R01123, EC 5.3.3.2). Catalysed by isopentenyl-diphosphate Delta-isomerase: 122316927, 122319414.

[Reaction sequence 12]
1. L-Aspartate <=> 4-Phospho-L-aspartate. ATP + L-Aspartate <=> ADP + 4-Phospho-L-aspartate (R00480, EC 2.7.2.4). Catalysed by aspartate kinase: 122302227, 122308817; bifunctional aspartokinase / homoserine dehydrogenase 1: 122302350, 122307790.
2. 4-Phospho-L-aspartate <=> L-Aspartate 4-semialdehyde. L-Aspartate 4-semialdehyde + Orthophosphate + NADP+ <=> 4-Phospho-L-aspartate + NADPH + H+ (R02291, EC 1.2.1.11). Catalysed by aspartate-semialdehyde dehydrogenase: 122314417.
3. L-Aspartate 4-semialdehyde <=> (2S,4S)-4-Hydroxy-2,3,4,5-tetrahydrodipicolinate. L-Aspartate 4-semialdehyde + Pyruvate <=> (2S,4S)-4-Hydroxy-2,3,4,5-tetrahydrodipicolinate + H2O (R10147, EC 4.3.3.7). Catalysed by 4-hydroxy-tetrahydrodipicolinate synthase: 122286652, 122301227.
4. (2S,4S)-4-Hydroxy-2,3,4,5-tetrahydrodipicolinate <=> 2,3,4,5-Tetrahydrodipicolinate. 2,3,4,5-Tetrahydrodipicolinate + NAD+ + H2O <=> (2S,4S)-4-Hydroxy-2,3,4,5-tetrahydrodipicolinate + NADH + H+ (R04198, EC 1.17.1.8). Catalysed by 4-hydroxy-tetrahydrodipicolinate reductase: 122278827. Alternatively: 2,3,4,5-Tetrahydrodipicolinate + NADP+ + H2O <=> (2S,4S)-4-Hydroxy-2,3,4,5-tetrahydrodipicolinate + NADPH + H+ (R04199, EC 1.17.1.8). Catalysed by 4-hydroxy-tetrahydrodipicolinate reductase: 122278827.
5. 2,3,4,5-Tetrahydrodipicolinate <=> LL-2,6-Diaminoheptanedioate. LL-2,6-Diaminoheptanedioate + 2-Oxoglutarate <=> 2,3,4,5-Tetrahydrodipicolinate + L-Glutamate + H2O (R07613, EC 2.6.1.83). Catalysed by LL-diaminopimelate aminotransferase: 122309310, 122310778, 122313989.
6. LL-2,6-Diaminoheptanedioate <=> meso-2,6-Diaminoheptanedioate (R02735, EC 5.1.1.7). Catalysed by diaminopimelate epimerase: 122276650.
7. meso-2,6-Diaminoheptanedioate <=> L-Lysine. meso-2,6-Diaminoheptanedioate <=> L-Lysine + CO2 (R00451, EC 4.1.1.20). Catalysed by diaminopimelate decarboxylase: 122312980.

[Reaction sequence 13]
1. D-Fructose 6-phosphate <=> D-Mannose 6-phosphate. D-Mannose 6-phosphate <=> D-Fructose 6-phosphate (R00772, EC 5.3.1.8). Catalysed by mannose-6-phosphate isomerase: 122302816.
2. D-Mannose 6-phosphate <=> D-Mannose 1-phosphate (R01818, EC 5.4.2.8). Catalysed by phosphomannomutase: 122298448, 122309657.
3. D-Mannose 1-phosphate <=> GDP-mannose. GTP + D-Mannose 1-phosphate <=> Diphosphate + GDP-mannose (R00885, EC 2.7.7.13). Catalysed by mannose-1-phosphate guanylyltransferase: 122277792, 122281209, 122291430, 122301438, 122302526.
4. GDP-mannose <=> GDP-L-galactose (R00889, EC 5.1.3.18). Catalysed by GDP-D-mannose 3', 5'-epimerase: 122274241, 122274536, 122277832, 122282505, 122316821.
5. GDP-L-galactose <=> beta-L-Galactose 1-phosphate. GDP-L-galactose + D-Mannose 1-phosphate <=> beta-L-Galactose 1-phosphate + GDP-mannose (R07678, EC 2.7.7.69). Catalysed by GDP-L-galactose phosphorylase: 122280369, 122289824, 122303561.
6. beta-L-Galactose 1-phosphate <=> L-Galactose. beta-L-Galactose 1-phosphate + H2O <=> L-Galactose + Orthophosphate (R07674, EC 3.1.3.93). Catalysed by inositol-phosphate phosphatase / L-galactose 1-phosphate phosphatase: 122275989, 122279679; inositol-phosphate phosphatase / L-galactose 1-phosphate phosphatase / histidinol-phosphatase: 122314369.
7. L-Galactose <=> L-Galactono-1,4-lactone. L-Galactose + NAD+ <=> L-Galactono-1,4-lactone + NADH + H+ (R07675, EC 1.1.1.316). Catalysed by L-galactose dehydrogenase: 122314175.
8. L-Galactono-1,4-lactone <=> Ascorbate. L-Galactono-1,4-lactone + 2 Ferricytochrome c <=> Ascorbate + 2 Ferrocytochrome c + 2 H+ (R00640, EC 1.3.2.3). Catalysed by L-galactono-1,4-lactone dehydrogenase: 122279591.

[Reaction sequence 14]
1. Geranylgeranyl diphosphate <=> ent-Copalyl diphosphate (R02068, EC 5.5.1.13). Catalysed by ent-copalyl diphosphate synthase: 122315038, 122318277.
2. ent-Copalyl diphosphate <=> ent-Kaurene. ent-Copalyl diphosphate <=> ent-Kaurene + Diphosphate (R05092, EC 4.2.3.19). Catalysed by ent-kaurene synthase: 122280447.
3. ent-Kaurene <=> Kaur-16-en-18-ol. ent-Kaurene + [Reduced NADPH---hemoprotein reductase] + Oxygen <=> Kaur-16-en-18-ol + [Oxidized NADPH---hemoprotein reductase] + H2O (R06291, EC 1.14.14.86). Catalysed by ent-kaurene oxidase: 122298386.
4. Kaur-16-en-18-ol <=> Kaur-16-en-18-al. Kaur-16-en-18-ol + [Reduced NADPH---hemoprotein reductase] + Oxygen <=> Kaur-16-en-18-al + [Oxidized NADPH---hemoprotein reductase] + 2 H2O (R06292, EC 1.14.14.86). Catalysed by ent-kaurene oxidase: 122298386.
5. Kaur-16-en-18-al <=> Kaur-16-en-18-oic acid. Kaur-16-en-18-al + [Reduced NADPH---hemoprotein reductase] + Oxygen <=> Kaur-16-en-18-oic acid + [Oxidized NADPH---hemoprotein reductase] + H2O (R06293, EC 1.14.14.86). Catalysed by ent-kaurene oxidase: 122298386.
6. Kaur-16-en-18-oic acid <=> ent-7alpha-Hydroxykaur-16-en-19-oic acid. Kaur-16-en-18-oic acid + [Reduced NADPH---hemoprotein reductase] + Oxygen <=> ent-7alpha-Hydroxykaur-16-en-19-oic acid + [Oxidized NADPH---hemoprotein reductase] + H2O (R06294, EC 1.14.14.107). Catalysed by ent-kaurenoic acid monooxygenase: 122274663, 122275386, 122279873, 122280545, 122291578, 122294386.
7. ent-7alpha-Hydroxykaur-16-en-19-oic acid <=> Gibberellin A12 aldehyde. ent-7alpha-Hydroxykaur-16-en-19-oic acid + [Reduced NADPH---hemoprotein reductase] + Oxygen <=> Gibberellin A12 aldehyde + [Oxidized NADPH---hemoprotein reductase] + 2 H2O (R06295, EC 1.14.14.107). Catalysed by ent-kaurenoic acid monooxygenase: 122274663, 122275386, 122279873, 122280545, 122291578, 122294386.
8. Gibberellin A12 aldehyde <=> Gibberellin A12. Gibberellin A12 aldehyde + [Reduced NADPH---hemoprotein reductase] + Oxygen <=> Gibberellin A12 + [Oxidized NADPH---hemoprotein reductase] + H2O (R06297, EC 1.14.14.107). Catalysed by ent-kaurenoic acid monooxygenase: 122274663, 122275386, 122279873, 122280545, 122291578, 122294386.

[Reaction sequence 15]
1. Gibberellin A12 <=> Gibberellin A15 open lactone. Gibberellin A12 + 2-Oxoglutarate + Oxygen <=> Gibberellin A15 open lactone + Succinate + CO2 (R06322, EC 1.14.11.12). Catalysed by gibberellin-44 dioxygenase: 122297254, 122299774, 122303177, 122303452, 122303531, 122307758, 122307908.
2. Gibberellin A15 open lactone <=> Gibberellin A24. Gibberellin A15 open lactone + 2-Oxoglutarate + Oxygen <=> Gibberellin A24 + Succinate + CO2 + H2O (R06323, EC 1.14.11.12). Catalysed by gibberellin-44 dioxygenase: 122297254, 122299774, 122303177, 122303452, 122303531, 122307758, 122307908.
3. Gibberellin A24 <=> Gibberellin A9. Gibberellin A24 <=> Gibberellin A9 + CO2 (R06326, EC 1.14.11.12). Catalysed by gibberellin-44 dioxygenase: 122297254, 122299774, 122303177, 122303452, 122303531, 122307758, 122307908.
4. Gibberellin A9 <=> Gibberellin A4. Gibberellin A9 + 2-Oxoglutarate + Oxygen <=> Gibberellin A4 + Succinate + CO2 (R06336, EC 1.14.11.15). Catalysed by gibberellin 3beta-dioxygenase: 122301087, 122303366, 122305068, 122317494.
5. New starting compound: Gibberellin A53 <=> Gibberellin A44 diacid. Gibberellin A53 + 2-Oxoglutarate + Oxygen <=> Gibberellin A44 diacid + Succinate + CO2 (R05097, EC 1.14.11.12). Catalysed by gibberellin-44 dioxygenase: 122297254, 122299774, 122303177, 122303452, 122303531, 122307758, 122307908.
6. Gibberellin A44 diacid <=> Gibberellin A19. Gibberellin A44 diacid + 2-Oxoglutarate + Oxygen <=> Gibberellin A19 + Succinate + CO2 + H2O (R03806, EC 1.14.11.12). Catalysed by gibberellin-44 dioxygenase: 122297254, 122299774, 122303177, 122303452, 122303531, 122307758, 122307908.
7. Gibberellin A19 <=> Gibberellin A20. Gibberellin A19 + 2 2-Oxoglutarate + 2 Oxygen <=> Gibberellin A20 + 3 CO2 + 2 Succinate + H2O (R03807, EC 1.14.11.12). Catalysed by gibberellin-44 dioxygenase: 122297254, 122299774, 122303177, 122303452, 122303531, 122307758, 122307908.
8. Gibberellin A20 <=> Gibberellin A1. Gibberellin A20 + 2-Oxoglutarate + Oxygen <=> Gibberellin A1 + Succinate + CO2 (R03009, EC 1.14.11.15). Catalysed by gibberellin 3beta-dioxygenase: 122301087, 122303366, 122305068, 122317494.

[Reaction sequence 16]
1. Phosphoenolpyruvate + D-Erythrose 4-phosphate <=> 2-Dehydro-3-deoxy-D-arabino-heptonate 7-phosphate. Phosphoenolpyruvate + D-Erythrose 4-phosphate + H2O <=> 2-Dehydro-3-deoxy-D-arabino-heptonate 7-phosphate + Orthophosphate (R01826, EC 2.5.1.54). Catalysed by 3-deoxy-7-phosphoheptulonate synthase: 122289909, 122303644, 122307626, 122309755, 122315674, 122318824.
2. 2-Dehydro-3-deoxy-D-arabino-heptonate 7-phosphate <=> 3-Dehydroquinate. 2-Dehydro-3-deoxy-D-arabino-heptonate 7-phosphate <=> 3-Dehydroquinate + Orthophosphate (R03083, EC 4.2.3.4). Catalysed by 3-dehydroquinate synthase: 122315825, 122318912.
3. 3-Dehydroquinate <=> 3-Dehydroshikimate. 3-Dehydroquinate <=> 3-Dehydroshikimate + H2O (R03084, EC 4.2.1.10). Catalysed by 3-dehydroquinate dehydratase / shikimate dehydrogenase: 122300467, 122314743, 122314841, 122317041, 122317288, 122319396.
4. 3-Dehydroshikimate <=> Shikimate. Shikimate + NADP+ <=> 3-Dehydroshikimate + NADPH + H+ (R02413, EC 1.1.1.25). Catalysed by 3-dehydroquinate dehydratase / shikimate dehydrogenase: 122300467, 122314743, 122314841, 122317041, 122317288, 122319396.
5. Shikimate <=> Shikimate 3-phosphate. ATP + Shikimate <=> ADP + Shikimate 3-phosphate (R02412, EC 2.7.1.71). Catalysed by shikimate kinase: 122296247, 122299796, 122303533.
6. Shikimate 3-phosphate <=> 5-O-(1-Carboxyvinyl)-3-phosphoshikimate. Phosphoenolpyruvate + Shikimate 3-phosphate <=> Orthophosphate + 5-O-(1-Carboxyvinyl)-3-phosphoshikimate (R03460, EC 2.5.1.19). Catalysed by 3-phosphoshikimate 1-carboxyvinyltransferase: 122287308.
7. 5-O-(1-Carboxyvinyl)-3-phosphoshikimate <=> Chorismate. 5-O-(1-Carboxyvinyl)-3-phosphoshikimate <=> Chorismate + Orthophosphate (R01714, EC 4.2.3.5). Catalysed by chorismate synthase: 122301305.

[Reaction sequence 17 (genes listed for only part of it)]
1. Campesterol <=> 22alpha-Hydroxy-campesterol. Campesterol + Oxygen + [Reduced NADPH---hemoprotein reductase] <=> 22alpha-Hydroxy-campesterol + [Oxidized NADPH---hemoprotein reductase] + H2O (R07445, EC 1.14.14.178). Catalysed by steroid 22S-hydroxylase: 122297006, 122307498; steroid 22S-hydroxylase: 122303891.
2. 22alpha-Hydroxy-campesterol <=> (22S)-22-Hydroxycampest-4-en-3-one. 22alpha-Hydroxy-campesterol + [Reduced NADPH---hemoprotein reductase] + Oxygen <=> (22S)-22-Hydroxycampest-4-en-3-one + [Oxidized NADPH---hemoprotein reductase] + 2 H2O (R07446, EC 1.14.19.79). Catalysed by 3beta,22alpha-dihydroxysteroid 3-dehydrogenase: 122291997, 122301489.
3. (22S)-22-Hydroxycampest-4-en-3-one <=> 22alpha-Hydroxy-5alpha-campestan-3-one. (22S)-22-Hydroxycampest-4-en-3-one + NADPH + H+ <=> 22alpha-Hydroxy-5alpha-campestan-3-one + NADP+ (R07447, EC 1.3.1.22). Catalysed by steroid 5-alpha-reductase: 122275433.
4. 22alpha-Hydroxy-5alpha-campestan-3-one <=> 3-Dehydro-6-deoxoteasterone. 22alpha-Hydroxy-5alpha-campestan-3-one + [Reduced NADPH---hemoprotein reductase] + Oxygen <=> 3-Dehydro-6-deoxoteasterone + [Oxidized NADPH---hemoprotein reductase] + H2O (R07791, EC 1.14.14.147). Catalysed by 3-epi-6-deoxocathasterone 23-monooxygenase: 122317271; 3-epi-6-deoxocathasterone 23-monooxygenase: 122281481, 122300963.
5. 3-Dehydro-6-deoxoteasterone => 6-Deoxotyphasterol. Reaction R07473. No gene is listed for this step.
6. 6-Deoxotyphasterol <=> 6-Deoxocastasterone. 6-Deoxotyphasterol + NADPH + H+ + Oxygen <=> 6-Deoxocastasterone + NADP+ + H2O (R07474, EC 1.14.-.-). Catalysed by typhasterol/6-deoxotyphasterol 2alpha-hydroxylase: 122280681, 122300907.
7. 6-Deoxocastasterone <=> 6alpha-Hydroxycastasterone. 6-Deoxocastasterone + Oxygen + [Reduced NADPH---hemoprotein reductase] <=> 6alpha-Hydroxycastasterone + H2O + [Oxidized NADPH---hemoprotein reductase] (R07450, EC 1.14.14.179). Catalysed by brassinosteroid 6-oxygenase: 122303021, 122306104.
8. 6alpha-Hydroxycastasterone <=> Castasterone. 6alpha-Hydroxycastasterone + Oxygen + [Reduced NADPH---hemoprotein reductase] <=> Castasterone + 2 H2O + [Oxidized NADPH---hemoprotein reductase] (R07451, EC 1.14.14.179). Catalysed by brassinosteroid 6-oxygenase: 122303021, 122306104.

[Reaction sequence 18]
1. Acetyl-CoA <=> Acetoacetyl-CoA. 2 Acetyl-CoA <=> CoA + Acetoacetyl-CoA (R00238, EC 2.3.1.16, 2.3.1.9). Catalysed by acetyl-CoA C-acetyltransferase: 122279220, 122305503; acetyl-CoA acyltransferase 1: 122300300, 122303719, 122316426.
2. Acetoacetyl-CoA + Acetyl-CoA <=> (S)-3-Hydroxy-3-methylglutaryl-CoA. (S)-3-Hydroxy-3-methylglutaryl-CoA + CoA <=> Acetyl-CoA + H2O + Acetoacetyl-CoA (R01978, EC 2.3.3.10). Catalysed by hydroxymethylglutaryl-CoA synthase: 122280985, 122290510, 122290511.
3. (S)-3-Hydroxy-3-methylglutaryl-CoA <=> (R)-Mevalonate. (R)-Mevalonate + CoA + 2 NADP+ <=> (S)-3-Hydroxy-3-methylglutaryl-CoA + 2 NADPH + 2 H+ (R02082, EC 1.1.1.34). Catalysed by hydroxymethylglutaryl-CoA reductase (NADPH): 122310732, 122313723, 122314005, 122316648.
4. (R)-Mevalonate <=> (R)-5-Phosphomevalonate. ATP + (R)-Mevalonate <=> ADP + (R)-5-Phosphomevalonate (R02245, EC 2.7.1.36). Catalysed by mevalonate kinase: 122315213.
5. (R)-5-Phosphomevalonate <=> (R)-5-Diphosphomevalonate. ATP + (R)-5-Phosphomevalonate <=> ADP + (R)-5-Diphosphomevalonate (R03245, EC 2.7.4.2). Catalysed by phosphomevalonate kinase: 122281078.
6. (R)-5-Diphosphomevalonate <=> Isopentenyl diphosphate. ATP + (R)-5-Diphosphomevalonate <=> ADP + Orthophosphate + Isopentenyl diphosphate + CO2 (R01121, EC 4.1.1.33). Catalysed by diphosphomevalonate decarboxylase: 122292484, 122294806.
7. Isopentenyl diphosphate <=> Dimethylallyl diphosphate. Reaction R01123 (122316927, 122319414), as in step 8 of reaction sequence 11.

[Reaction sequence 19]
1. Chorismate <=> Anthranilate. Chorismate + Ammonia <=> Anthranilate + Pyruvate + H2O (R00985, EC 4.1.3.27). Catalysed by anthranilate synthase component I: 122291341, 122291960; anthranilate synthase component II: 122313288. Alternatively: Chorismate + L-Glutamine <=> Anthranilate + Pyruvate + L-Glutamate (R00986, EC 4.1.3.27). Catalysed by anthranilate synthase component I: 122291341, 122291960; anthranilate synthase component II: 122313288.
2. Anthranilate <=> N-(5-Phospho-D-ribosyl)anthranilate. N-(5-Phospho-D-ribosyl)anthranilate + Diphosphate <=> Anthranilate + 5-Phospho-alpha-D-ribose 1-diphosphate (R01073, EC 2.4.2.18). Catalysed by anthranilate phosphoribosyltransferase: 122281565, 122289728.
3. N-(5-Phospho-D-ribosyl)anthranilate <=> 1-(2-Carboxyphenylamino)-1-deoxy-D-ribulose 5-phosphate (R03509, EC 5.3.1.24). Catalysed by phosphoribosylanthranilate isomerase: 122301504.
4. 1-(2-Carboxyphenylamino)-1-deoxy-D-ribulose 5-phosphate <=> Indoleglycerol phosphate. 1-(2-Carboxyphenylamino)-1-deoxy-D-ribulose 5-phosphate <=> Indoleglycerol phosphate + CO2 + H2O (R03508, EC 4.1.1.48). Catalysed by indole-3-glycerol phosphate synthase: 122305506.
5. Indoleglycerol phosphate <=> L-Tryptophan. L-Serine + Indoleglycerol phosphate <=> L-Tryptophan + D-Glyceraldehyde 3-phosphate + H2O (R02722, EC 4.2.1.20). Catalysed by tryptophan synthase alpha chain: 122305266; tryptophan synthase beta chain: 122275374, 122279778, 122281908, 122289531; tryptophan synthase beta chain: 122302271.

[Reaction sequence 20]
1. Acetyl-CoA + Oxaloacetate <=> Citrate. Citrate + CoA <=> Acetyl-CoA + H2O + Oxaloacetate (R00351, EC 2.3.3.1). Catalysed by citrate synthase: 122299187, 122304182, 122307617.
2. Citrate <=> cis-Aconitate. Citrate <=> cis-Aconitate + H2O (R01325, EC 4.2.1.3). Catalysed by aconitate hydratase: 122281497, 122303810, 122307351, 122315938.
3. cis-Aconitate <=> Isocitrate. Isocitrate <=> cis-Aconitate + H2O (R01900, EC 4.2.1.3). Catalysed by aconitate hydratase: 122281497, 122303810, 122307351, 122315938.
4. Isocitrate <=> Glyoxylate. Isocitrate <=> Succinate + Glyoxylate (R00479, EC 4.1.3.1). Catalysed by isocitrate/methylisocitrate lyase: 122303824.
5. Acetyl-CoA + Glyoxylate <=> (S)-Malate. (S)-Malate + CoA <=> Acetyl-CoA + H2O + Glyoxylate (R00472, EC 2.3.3.9). Catalysed by malate synthase: 122282015.
6. (S)-Malate <=> Oxaloacetate. (S)-Malate + NAD+ <=> Oxaloacetate + NADH + H+ (R00342, EC 1.1.1.37). Catalysed by malate dehydrogenase: 122277016, 122292290, 122300681; malate dehydrogenase: 122280792, 122281637, 122289519, 122316792, 122319374.

[Reaction sequence 21]
1. L-Aspartate <=> 4-Phospho-L-aspartate. Reaction R00480 (122302227, 122308817, 122302350, 122307790), as in step 1 of reaction sequence 12.
2. 4-Phospho-L-aspartate <=> L-Aspartate 4-semialdehyde. Reaction R02291 (122314417), as in step 2 of reaction sequence 12.
3. L-Aspartate 4-semialdehyde <=> L-Homoserine. L-Homoserine + NAD+ <=> L-Aspartate 4-semialdehyde + NADH + H+ (R01773, EC 1.1.1.3). Catalysed by bifunctional aspartokinase / homoserine dehydrogenase 1: 122302350, 122307790. Alternatively: L-Homoserine + NADP+ <=> L-Aspartate 4-semialdehyde + NADPH + H+ (R01775, EC 1.1.1.3). Catalysed by bifunctional aspartokinase / homoserine dehydrogenase 1: 122302350, 122307790.
4. L-Homoserine <=> O-Phospho-L-homoserine. ATP + L-Homoserine <=> ADP + O-Phospho-L-homoserine (R01771, EC 2.7.1.39). Catalysed by homoserine kinase: 122308861, 122314414.
5. O-Phospho-L-homoserine <=> L-Threonine. O-Phospho-L-homoserine + H2O <=> L-Threonine + Orthophosphate (R01466, EC 4.2.3.1). Catalysed by threonine synthase: 122281042, 122300930.

[Reaction sequence 22]
1. L-Phenylalanine <=> trans-Cinnamate. Reaction R00697 (122276709, 122289177, 122301292, 122307886, 122307887, 122307888), as in step 1 of reaction sequence 3.
2. trans-Cinnamate <=> 4-Coumarate. Reaction R02253 (122290831, 122292276, 122294360, 122298692), as in step 2 of reaction sequence 3.
3. 4-Coumarate <=> p-Coumaroyl-CoA. Reaction R01616 (122279231, 122279232, 122281625, 122289529, 122291769, 122294748, 122297749, 122309022, 122309425, 122309438, 122316692, 122317179), as in step 4 of reaction sequence 3.
4. p-Coumaroyl-CoA <=> Naringenin chalcone. p-Coumaroyl-CoA + 3 Malonyl-CoA <=> Naringenin chalcone + 4 CoA + 3 CO2 (R01613, EC 2.3.1.74). Catalysed by chalcone synthase: 122296179, 122296210, 122300292, 122302212, 122314943, 122316397.
5. Naringenin chalcone <=> Naringenin. Naringenin <=> Naringenin chalcone (R02446, EC 5.5.1.6). Catalysed by chalcone isomerase: 122290112, 122301563.

[Reaction sequence 23]
1. 9'-cis-Neoxanthin <=> Xanthoxin. 9'-cis-Neoxanthin + Oxygen <=> Xanthoxin + C25-Allenic-apo-aldehyde (R06952, EC 1.13.11.51). Catalysed by 9-cis-epoxycarotenoid dioxygenase: 122275002, 122278746, 122280715, 122281836, 122288866, 122316434.
2. New starting compound: 9-cis-Violaxanthin <=> Xanthoxin. 9-cis-Violaxanthin + Oxygen <=> Xanthoxin + C25-Epoxy-apo-aldehyde (R06953, EC 1.13.11.51). Catalysed by 9-cis-epoxycarotenoid dioxygenase: 122275002, 122278746, 122280715, 122281836, 122288866, 122316434.
3. Xanthoxin <=> Abscisic aldehyde. Xanthoxin + NAD+ <=> Abscisic aldehyde + NADH + H+ (R06954, EC 1.1.1.288). Catalysed by xanthoxin dehydrogenase: 122289539, 122294916.
4. Abscisic aldehyde <=> Abscisate. Abscisic aldehyde + H2O + Oxygen <=> Abscisate + Hydrogen peroxide (R06957, EC 1.2.3.14). Catalysed by abscisic-aldehyde oxidase: 122307698.

[Reaction sequence 24]
1. 3-Methyl-2-oxobutanoic acid + Acetyl-CoA <=> alpha-Isopropylmalate. alpha-Isopropylmalate + CoA <=> Acetyl-CoA + 3-Methyl-2-oxobutanoic acid + H2O (R01213, EC 2.3.3.13). Catalysed by 2-isopropylmalate synthase: 122314457, 122314467.
2. alpha-Isopropylmalate <=> (2R,3S)-3-Isopropylmalate. alpha-Isopropylmalate <=> 2-Isopropylmaleate + H2O (R03968, EC 4.2.1.33). Catalysed by 3-isopropylmalate/(R)-2-methylmalate dehydratase large subunit: 122276346, 122300630, 122301851; 3-isopropylmalate/(R)-2-methylmalate dehydratase small subunit: 122299164. Then: (2R,3S)-3-Isopropylmalate <=> 2-Isopropylmaleate + H2O (R04001, EC 4.2.1.33). Catalysed by 3-isopropylmalate/(R)-2-methylmalate dehydratase large subunit: 122276346, 122300630, 122301851; 3-isopropylmalate/(R)-2-methylmalate dehydratase small subunit: 122299164.
3. (2R,3S)-3-Isopropylmalate => 4-Methyl-2-oxopentanoate. (2R,3S)-3-Isopropylmalate + NAD+ <=> (2S)-2-Isopropyl-3-oxosuccinate + NADH + H+ (R04426, EC 1.1.1.85). Catalysed by 3-isopropylmalate dehydrogenase: 122284773. Then: 4-Methyl-2-oxopentanoate + CO2 <=> (2S)-2-Isopropyl-3-oxosuccinate (R01652). Non-enzymatic.

[Reaction sequence 25]
1. L-Tryptophan <=> Tryptamine. L-Tryptophan <=> Tryptamine + CO2 (R00685, EC 4.1.1.105, 4.1.1.28). Catalysed by aromatic-L-amino-acid/L-tryptophan decarboxylase: 122275558, 122276834, 122277235, 122279686, 122279855, 122279964, 122305406, 122308416.
2. Tryptamine <=> Serotonin. Tryptamine + [Reduced NADPH---hemoprotein reductase] + Oxygen <=> Serotonin + [Oxidized NADPH---hemoprotein reductase] + H2O (R12659, EC 1.14.14.186). Catalysed by tryptamine 5-hydroxylase: 122311037.
3. Serotonin <=> N-Acetylserotonin. Acetyl-CoA + Serotonin <=> CoA + N-Acetylserotonin (R02911, EC 2.3.1.87). Catalysed by aralkylamine N-acetyltransferase: 122275624, 122310679.
4. N-Acetylserotonin <=> Melatonin. S-Adenosyl-L-methionine + N-Acetylserotonin <=> S-Adenosyl-L-homocysteine + Melatonin (R03130, EC 2.1.1.4). Catalysed by caffeic acid 3-O-methyltransferase / acetylserotonin O-methyltransferase / flavone 3'-O-methyltransferase: 122289564, 122289961, 122289963, 122309408, 122309409, 122309719, 122310509, 122312420, 122312428, 122312450, 122312461, 122312469, 122312475, 122312484, 122312578, 122313249, 122313358, 122313359, 122313360, 122313584, 122313895, 122313907; acetylserotonin O-methyltransferase, plant: 122277250, 122277823, 122279880, 122303955, 122303959, 122303960, 122305600, 122305611, 122305618, 122305693, 122309185, 122309594.

[Reaction sequence 26]
1. Lycopene <=> delta-Carotene (R06963, EC 5.5.1.18). Catalysed by lycopene epsilon-cyclase: 122307924.
2. delta-Carotene <=> alpha-Carotene (R06962, EC 5.5.1.19). Catalysed by lycopene beta-cyclase: 122276411.
3. alpha-Carotene <=> Zeinoxanthin. alpha-Carotene + 2 Reduced ferredoxin + H+ + Oxygen <=> Zeinoxanthin + 2 Oxidized ferredoxin + H2O (R07530, EC 1.14.15.24, 1.14.-.-). Catalysed by beta-carotene 3-hydroxylase: 122280762, 122311845, 122313967; beta-ring hydroxylase: 122316102.
4. Zeinoxanthin <=> Lutein. Zeinoxanthin + [Reduced NADPH---hemoprotein reductase] + Oxygen <=> Lutein + [Oxidized NADPH---hemoprotein reductase] + H2O (R07531, EC 1.14.14.158). Catalysed by carotenoid epsilon hydroxylase: 122275262.

[Reaction sequence 27]
1. Violaxanthin <=> Antheraxanthin. Violaxanthin + Ascorbate <=> Antheraxanthin + Dehydroascorbate + H2O (R07178, EC 1.23.5.1). Catalysed by violaxanthin de-epoxidase: 122315654.
2. Antheraxanthin <=> Zeaxanthin. Antheraxanthin + Ascorbate <=> Zeaxanthin + Dehydroascorbate + H2O (R07179, EC 1.23.5.1). Catalysed by violaxanthin de-epoxidase: 122315654.
3. Zeaxanthin <=> Antheraxanthin. Zeaxanthin + 2 Reduced ferredoxin + 2 H+ + Oxygen <=> Antheraxanthin + 2 Oxidized ferredoxin + H2O (R06946, EC 1.14.15.21). Catalysed by zeaxanthin epoxidase: 122305542.
4. Antheraxanthin <=> Violaxanthin. Antheraxanthin + 2 Reduced ferredoxin + 2 H+ + Oxygen <=> Violaxanthin + 2 Oxidized ferredoxin + H2O (R06947, EC 1.14.15.21). Catalysed by zeaxanthin epoxidase: 122305542.

[Reaction sequence 28]
1. Lycopene <=> gamma-Carotene (R05341, EC 5.5.1.19). Catalysed by lycopene beta-cyclase: 122276411.
2. gamma-Carotene <=> beta-Carotene (R03824, EC 5.5.1.19). Catalysed by lycopene beta-cyclase: 122276411.
3. beta-Carotene <=> beta-Cryptoxanthin. beta-Carotene + 2 Reduced ferredoxin + H+ + Oxygen <=> beta-Cryptoxanthin + 2 Oxidized ferredoxin + H2O (R07558, EC 1.14.15.24, 1.14.-.-). Catalysed by beta-carotene 3-hydroxylase: 122280762, 122311845, 122313967; beta-ring hydroxylase: 122316102.
4. beta-Cryptoxanthin <=> Zeaxanthin. beta-Cryptoxanthin + 2 Reduced ferredoxin + H+ + Oxygen <=> Zeaxanthin + 2 Oxidized ferredoxin + H2O (R07559, EC 1.14.15.24, 1.14.-.-). Catalysed by beta-carotene 3-hydroxylase: 122280762, 122311845, 122313967; beta-ring hydroxylase: 122316102.

[Reaction sequence 29]
1. L-Methionine <=> S-Adenosyl-L-methionine. Orthophosphate + Diphosphate + S-Adenosyl-L-methionine <=> ATP + L-Methionine + H2O (R00177, EC 2.5.1.6). Catalysed by S-adenosylmethionine synthetase: 122276361, 122316042, 122316595, 122317048, 122318799.
2. S-Adenosyl-L-methionine <=> 1-Aminocyclopropane-1-carboxylate. S-Adenosyl-L-methionine <=> 1-Aminocyclopropane-1-carboxylate + 5'-Methylthioadenosine (R00179, EC 4.4.1.14). Catalysed by 1-aminocyclopropane-1-carboxylate synthase: 122305698, 122307921, 122315266, 122316924, 122317042, 122319290; 1-aminocyclopropane-1-carboxylate synthase 1/2/6: 122280401, 122290190, 122301974, 122310394.
3. 1-Aminocyclopropane-1-carboxylate <=> Ethylene. 1-Aminocyclopropane-1-carboxylate + Ascorbate + Oxygen <=> Ethylene + Cyanide ion + Dehydroascorbate + CO2 + 2 H2O (R07214, EC 1.14.17.4). Catalysed by aminocyclopropanecarboxylate oxidase: 122277003, 122278838, 122296583, 122297334, 122299126, 122303752, 122306565, 122306785, 122306815, 122308268, 122308269, 122308398.

[Reaction sequence 30]
1. Dimethylallyl diphosphate + Isopentenyl diphosphate <=> Geranyl diphosphate. Dimethylallyl diphosphate + Isopentenyl diphosphate <=> Diphosphate + Geranyl diphosphate (R01658, EC 2.5.1.1). Catalysed by farnesyl diphosphate synthase: 122275891, 122280083, 122282575, 122289101; geranylgeranyl diphosphate synthase, type II: 122281494, 122292980, 122302888, 122303555, 122307093, 122309413, 122313095; geranyl diphosphate synthase: 122277558, 122279091.
2. Geranyl diphosphate + Isopentenyl diphosphate <=> trans,trans-Farnesyl diphosphate. Geranyl diphosphate + Isopentenyl diphosphate <=> Diphosphate + trans,trans-Farnesyl diphosphate (R02003, EC 2.5.1.10). Catalysed by farnesyl diphosphate synthase: 122275891, 122280083, 122282575, 122289101; geranylgeranyl diphosphate synthase, type II: 122281494, 122292980, 122302888, 122303555, 122307093, 122309413, 122313095.
3. trans,trans-Farnesyl diphosphate + Isopentenyl diphosphate <=> Geranylgeranyl diphosphate. trans,trans-Farnesyl diphosphate + Isopentenyl diphosphate <=> Diphosphate + Geranylgeranyl diphosphate (R02061, EC 2.5.1.29). Catalysed by geranylgeranyl diphosphate synthase, type II: 122281494, 122292980, 122302888, 122303555, 122307093, 122309413, 122313095.

[Reaction sequence 31]
1. Chorismate <=> Prephenate (R01715, EC 5.4.99.5). Catalysed by chorismate mutase: 122302413, 122307869, 122311394, 122314804, 122318616.
2. Prephenate <=> L-Arogenate. Oxaloacetate + L-Arogenate <=> L-Aspartate + Prephenate (R01731, EC 2.6.1.78). Catalysed by bifunctional aspartate aminotransferase and glutamate/aspartate-prephenate aminotransferase: 122303583, 122307721.

Name of this pathway: Biosynthesis of secondary metabolites - Carya illinoinensis (pecan)
KEGG pathway cill01110
